One subsystem of Mergem of Model Exported from COBRA Toolbox translated to bigg (mergem v1.1.0) (felipeg210303/Bacillus_GEMs_Paper), a genome-scale metabolic model of Bacillus subtilis subsp. subtilis str. 168: 3 reactions and 8 genes.
The model file names no subsystems; reactions are grouped by the subsystem or pathway that their identifiers have in BiGG, VMH, KEGG or MetaCyc, so a group may be only a fragment of its pathway.

1. Adenylyl-sulfate reductase [thioredoxin] (EC 1.8.4.10)|Phosphoadenylyl-sulfate reductase [thioredoxin] (EC 1.8.4.8)
   3'-Phosphoadenylyl sulfate|3'-Phosphoadenosine 5'-phosphosulfate|3'-Phospho-5'-adenylyl sulfate|PAPS|3-Phosphoadenylylsulfate|3-phospho-adenylylsulfate|3-phosphoadenylyl sulfate + trdrd|Reduced thioredoxin|Thioredoxin|Reducedthioredoxin|reduced thioredoxin → Sulfite|Hydrogen sulfite|HSO3-|Sulfite (HSO3)-|Bisulfite|sulfite|H2SO3 + Adenosine 3',5'-bisphosphate|PAP|3'-Phosphoadenylate|Phosphoadenosine phosphate|adenosine 3',5'-bisphosphate|Adenosine3-5-bisphosphate + trdox|Oxidized thioredoxin|Thioredoxin disulfide|Thioredoxin sulfide|Oxidizedthioredoxin|oxidized thioredoxin  (unknown or cytosol or extracellular)
   Genes: cysH [BSU15570] or yitB [BSU10930]

2. Alkanesulfonate monooxygenase (EC 1.14.14.5)
   flavin mononucleotide reduced|Reduced FMN|FMNH2|ReducedFMN|fmnh2 + Oxygen|O2|o2|dioxygen + Taurine|2-Aminoethanesulfonic acid|Aminoethylsulfonic acid|taurine → Aminoacetaldehyde|aminoacetaldehyde + FMN|Riboflavin-5-phosphate|Flavin mononucleotide|flavin mononucleotide|fmn + H2O|Water|HO-|OH-|h2o + Sulfite|Hydrogen sulfite|HSO3-|Sulfite (HSO3)-|Bisulfite|sulfite|H2SO3  (unknown or cytosol or extracellular)
   Genes: ssuD [BSU08860]

3. Aldehyde dehydrogenase (EC 1.2.1.3)
   Aminoacetaldehyde|aminoacetaldehyde + H2O|Water|HO-|OH-|h2o + NAD+|NAD|Nicotinamide adenine dinucleotide|DPN|Diphosphopyridine nucleotide|Nadide|Nicotinamideadeninedinucleotide|nad ⇌ Glycine|Aminoacetic acid|Gly|glycine + 2 H+|h+ + NADH|DPNH|Nicotinamide adenine dinucleotide - reduced|Nicotinamideadeninedinucleotide-reduced|nadh  (unknown or cytosol or extracellular)
   Genes: dhaS [BSU19310] or aldY [BSU38830] or aldX [BSU39860] or vdhT [BSU07350] or ywdH [BSU37960]

Genes: cysH, yitB, dhaS, aldY, aldX, vdhT, ywdH, ssuD

Subsystem: Sulfur metabolism